One subsystem of SRR9220141.asm1 (Gibbons-Lab/2021_microbiome_course_data), a genome-scale metabolic model of an organism or community that the file does not name: 18 reactions and 13 genes.
The model file names no subsystems; reactions are grouped by the subsystem or pathway that their identifiers have in BiGG, VMH, KEGG or MetaCyc, so a group may be only a fragment of its pathway.

1. Aldehyde dehydrogenase  propanal  NAD
   H2O + Nicotinamide adenine dinucleotide + Propanal → 2 H+ + Nicotinamide adenine dinucleotide - reduced + Propionate (n-C3:0)  (cytosol)
   Genes: k141_163_20

2. Aldehyde dehydrogenase  aminoacetaldehyde  NAD
   Aminoacetaldehyde C2H5NO + H2O + Nicotinamide adenine dinucleotide → Glycine + 2 H+ + Nicotinamide adenine dinucleotide - reduced  (cytosol)
   Genes: k141_163_20

3. Aldehyde dehydrogenase  methylmalonate semialdehyde  NAD
   H2O + S Methylmalonate semialdehyde + Nicotinamide adenine dinucleotide → 2 H+ + Methylmalonate + Nicotinamide adenine dinucleotide - reduced  (cytosol)
   Genes: k141_163_20

4. Aldehyde dehydrogenase  hexanal  NAD, EC 1.2.1.3, 1.2.1.36, 1.2.1.48, 1.2.1.5
   H2O + Hexanal + Nicotinamide adenine dinucleotide → 2 H+ + Hexanoate (n-C6:0) + Nicotinamide adenine dinucleotide - reduced  (cytosol)
   Genes: k141_163_20

5. Arabinose reductase, EC 1.1.1.2, 1.1.1.21
   L-Arabinose + H+ + Nicotinamide adenine dinucleotide phosphate - reduced ⇌ L Arabinitol + Nicotinamide adenine dinucleotide phosphate  (cytosol)
   Genes: k141_50_25

6. Beta glucosidase  cellobiose, EC 3.2.1.21, 3.2.1.74
   Cellobiose + H2O → 2 D-Glucose  (extracellular space)
   Genes: k141_180_26 or k141_33_57

7. Beta glucosidase  methyl alpha D glucoside, EC 3.2.1.21
   H2O + Alpha Methyl D glucoside → D-Glucose + Methanol  (extracellular space)
   Genes: k141_33_57

8. Beta glucosidase, EC 3.2.1.21
   H2O + Beta Methylglucoside → D-Glucose + Methanol  (extracellular space)
   Genes: k141_33_57

9. FORAMD, EC 3.5.1.49
   Formamide + H2O → Formate + Ammonium  (cytosol)
   Genes: k141_29_22

10. Galactarate dehydratase, EC 4.2.1.42
   D Galactarate → 5 Dehydro 4 deoxy D glucarate + H2O  (cytosol)
   Genes: k141_24_18

11. 5 dehydro 4 deoxyglucarate aldolase, EC 4.1.2.20
   5 Dehydro 4 deoxy D glucarate → 2 Hydroxy 3 oxopropanoate + Pyruvate  (cytosol)

12. 2 hydroxy 3 oxopropionate reductase  NAD, EC 1.1.1.60
   (R)-Glycerate + Nicotinamide adenine dinucleotide ⇌ 2 Hydroxy 3 oxopropanoate + H+ + Nicotinamide adenine dinucleotide - reduced  (cytosol)
   Genes: k141_96_50

13. Glyoxalate carboligase, EC 4.1.1.47
   2 Glyoxylate + H+ → 2 Hydroxy 3 oxopropanoate + CO2  (cytosol)
   Genes: k141_17_5

14. Gluconokinase, EC 2.7.1.12
   ATP + D Gluconate ⇌ 6-Phospho-D-gluconate + ADP + H+  (cytosol)
   Genes: k141_74_6

15. Inositol catabolic reactions  lumped
   2-Inosose + ATP → ADP + Dihydroxyacetone phosphate + 2 H+ + Malonate semialdehyde  (cytosol)
   Genes: k141_17_5 and k141_65_10

16. Maltodextrin glucosidase  dextrin
   Dextrin + 2 H2O → 2 D-Glucose  (cytosol)
   Genes: k141_160_10

17. B phosphoglucomutase, EC 5.4.2.6
   Beta D glucose 6 phosphate ⇌ Beta D Glucose 1 phosphate  (cytosol)
   Genes: k141_103_55

18. Salicin 6 phosphate glucohydrolase, EC 3.2.1.86
   H2O + Salicin 6-phosphate → 2 Hydroxymethyl phenol + D-Glucose 6-phosphate  (cytosol)
   Genes: k141_33_56 or k141_33_57 or (k141_33_56 and k141_33_57)

Genes: k141_163_20, k141_50_25, k141_180_26, k141_33_57, k141_29_22, k141_24_18, k141_17_5, k141_74_6, k141_96_50, k141_65_10, k141_160_10, k141_103_55, k141_33_56

Subsystem: Carbohydrates and related molecules